# Fatty acid metabolism - Parapusillimonas sp. JC17
KEGG pathway pajc01212
Organism: Parapusillimonas sp. JC17 (Prokaryotes > Bacteria > Betaproteobacteria > Parapusillimonas)
The steps and any description are KEGG's general ones. This genome's genes are matched to them by orthology.
Only part of this genome's gene assignments is listed here.
Class: Pathway map

Reactions
Acetyl-[acyl-carrier protein] + Malonyl-[acyl-carrier protein] => Acetoacetyl-[acp]. Acetyl-[acyl-carrier protein] + Malonyl-[acyl-carrier protein] <=> Acetoacetyl-[acp] + CO2 + Acyl-carrier protein (R04355, EC 2.3.1.179). Catalysed by 3-oxoacyl-[acyl-carrier-protein] synthase II: fabF (ACSBPU_14545).
But-2-enoyl-[acyl-carrier protein] => Butyryl-[acp]. Butyryl-[acp] + NAD+ <=> But-2-enoyl-[acyl-carrier protein] + NADH + H+ (R04429, EC 1.3.1.9). Catalysed by enoyl-[acyl-carrier protein] reductase I: fabI (ACSBPU_04210).
But-2-enoyl-[acyl-carrier protein] => Butyryl-[acp]. Butyryl-[acp] + NADP+ <=> But-2-enoyl-[acyl-carrier protein] + NADPH + H+ (R04430, EC 1.3.1.10). Catalysed by enoyl-[acyl-carrier protein] reductase I: fabI.
Butyryl-[acp] + Malonyl-[acyl-carrier protein] => 3-Oxohexanoyl-[acp]. Butyryl-[acp] + Malonyl-[acyl-carrier protein] <=> 3-Oxohexanoyl-[acp] + CO2 + Acyl-carrier protein (R04952, EC 2.3.1.179). Catalysed by 3-oxoacyl-[acyl-carrier-protein] synthase II: fabF.
trans-Hex-2-enoyl-[acp] => Hexanoyl-[acp]. Hexanoyl-[acp] + NAD+ <=> trans-Hex-2-enoyl-[acp] + NADH + H+ (R04955, EC 1.3.1.9). Catalysed by enoyl-[acyl-carrier protein] reductase I: fabI.
trans-Hex-2-enoyl-[acp] => Hexanoyl-[acp]. Hexanoyl-[acp] + NADP+ <=> trans-Hex-2-enoyl-[acp] + NADPH + H+ (R04956, EC 1.3.1.10). Catalysed by enoyl-[acyl-carrier protein] reductase I: fabI.
Hexanoyl-[acp] + Malonyl-[acyl-carrier protein] => 3-Oxooctanoyl-[acp]. Hexanoyl-[acp] + Malonyl-[acyl-carrier protein] <=> 3-Oxooctanoyl-[acp] + CO2 + Acyl-carrier protein (R04957, EC 2.3.1.179). Catalysed by 3-oxoacyl-[acyl-carrier-protein] synthase II: fabF.
trans-Oct-2-enoyl-[acp] => Octanoyl-[acp]. Octanoyl-[acp] + NAD+ <=> trans-Oct-2-enoyl-[acp] + NADH + H+ (R04958, EC 1.3.1.9). Catalysed by enoyl-[acyl-carrier protein] reductase I: fabI.
trans-Oct-2-enoyl-[acp] => Octanoyl-[acp]. Octanoyl-[acp] + NADP+ <=> trans-Oct-2-enoyl-[acp] + NADPH + H+ (R04959, EC 1.3.1.10). Catalysed by enoyl-[acyl-carrier protein] reductase I: fabI.
Octanoyl-[acp] + Malonyl-[acyl-carrier protein] => 3-Oxodecanoyl-[acp]. Octanoyl-[acp] + Malonyl-[acyl-carrier protein] <=> 3-Oxodecanoyl-[acp] + CO2 + Acyl-carrier protein (R04960, EC 2.3.1.179). Catalysed by 3-oxoacyl-[acyl-carrier-protein] synthase II: fabF.
trans-Dec-2-enoyl-[acp] => Decanoyl-[acp]. Decanoyl-[acp] + NAD+ <=> trans-Dec-2-enoyl-[acp] + NADH + H+ (R04961, EC 1.3.1.9). Catalysed by enoyl-[acyl-carrier protein] reductase I: fabI.
trans-Dec-2-enoyl-[acp] => Decanoyl-[acp]. Decanoyl-[acp] + NADP+ <=> trans-Dec-2-enoyl-[acp] + NADPH + H+ (R04962, EC 1.3.1.10). Catalysed by enoyl-[acyl-carrier protein] reductase I: fabI.
Decanoyl-[acp] + Malonyl-[acyl-carrier protein] => 3-Oxododecanoyl-[acp]. Decanoyl-[acp] + Malonyl-[acyl-carrier protein] <=> 3-Oxododecanoyl-[acp] + CO2 + Acyl-carrier protein (R04963, EC 2.3.1.179). Catalysed by 3-oxoacyl-[acyl-carrier-protein] synthase II: fabF.
trans-Dodec-2-enoyl-[acp] => Dodecanoyl-[acyl-carrier protein]. Dodecanoyl-[acyl-carrier protein] + NAD+ <=> trans-Dodec-2-enoyl-[acp] + NADH + H+ (R04724, EC 1.3.1.9). Catalysed by enoyl-[acyl-carrier protein] reductase I: fabI.
trans-Dodec-2-enoyl-[acp] => Dodecanoyl-[acyl-carrier protein]. Dodecanoyl-[acyl-carrier protein] + NADP+ <=> trans-Dodec-2-enoyl-[acp] + NADPH + H+ (R04725, EC 1.3.1.10). Catalysed by enoyl-[acyl-carrier protein] reductase I: fabI.
Dodecanoyl-[acyl-carrier protein] + Malonyl-[acyl-carrier protein] => 3-Oxotetradecanoyl-[acp]. Dodecanoyl-[acyl-carrier protein] + Malonyl-[acyl-carrier protein] <=> 3-Oxotetradecanoyl-[acp] + CO2 + Acyl-carrier protein (R04726, EC 2.3.1.179). Catalysed by 3-oxoacyl-[acyl-carrier-protein] synthase II: fabF.
trans-Tetradec-2-enoyl-[acp] => Tetradecanoyl-[acp]. Tetradecanoyl-[acp] + NAD+ <=> trans-Tetradec-2-enoyl-[acp] + NADH + H+ (R04966, EC 1.3.1.9). Catalysed by enoyl-[acyl-carrier protein] reductase I: fabI.
trans-Tetradec-2-enoyl-[acp] => Tetradecanoyl-[acp]. Tetradecanoyl-[acp] + NADP+ <=> trans-Tetradec-2-enoyl-[acp] + NADPH + H+ (R04967, EC 1.3.1.10). Catalysed by enoyl-[acyl-carrier protein] reductase I: fabI.
Tetradecanoyl-[acp] + Malonyl-[acyl-carrier protein] => 3-Oxohexadecanoyl-[acp]. Tetradecanoyl-[acp] + Malonyl-[acyl-carrier protein] <=> 3-Oxohexadecanoyl-[acp] + CO2 + Acyl-carrier protein (R04968, EC 2.3.1.179). Catalysed by 3-oxoacyl-[acyl-carrier-protein] synthase II: fabF.
trans-Hexadec-2-enoyl-[acp] => Hexadecanoyl-[acp]. Hexadecanoyl-[acp] + NAD+ <=> trans-Hexadec-2-enoyl-[acp] + NADH + H+ (R04969, EC 1.3.1.9). Catalysed by enoyl-[acyl-carrier protein] reductase I: fabI.
trans-Hexadec-2-enoyl-[acp] => Hexadecanoyl-[acp]. Hexadecanoyl-[acp] + NADP+ <=> trans-Hexadec-2-enoyl-[acp] + NADPH + H+ (R04970, EC 1.3.1.10). Catalysed by enoyl-[acyl-carrier protein] reductase I: fabI.
Acetyl-CoA => Malonyl-CoA. ATP + Acetyl-CoA + HCO3- <=> ADP + Orthophosphate + Malonyl-CoA (R00742, EC 6.4.1.2). Catalysed by acetyl-CoA carboxylase, biotin carboxylase subunit: accC (ACSBPU_03870); acetyl-CoA carboxylase carboxyl transferase subunit beta: accD (ACSBPU_14625); acetyl-CoA carboxylase biotin carboxyl carrier protein: accB (ACSBPU_03865).
Hexadecanoyl-[acp] => 3-Oxostearoyl-[acp]. Hexadecanoyl-[acp] + Malonyl-[acyl-carrier protein] <=> 3-Oxostearoyl-[acp] + Acyl-carrier protein + CO2 (R07762, EC 2.3.1.179). Catalysed by 3-oxoacyl-[acyl-carrier-protein] synthase II: fabF.
(2E)-Octadecenoyl-[acp] => Octadecanoyl-[acyl-carrier protein]. (2E)-Octadecenoyl-[acp] + NADH + H+ <=> Octadecanoyl-[acyl-carrier protein] + NAD+ (R07765, EC 1.3.1.9). Catalysed by enoyl-[acyl-carrier protein] reductase I: fabI.
